L-arginine biosynthesis I (via L-ornithine) in Pseudomonas putida KT2440
Subsystem of RA10 (SystemsBioinformatics/pub-data), a genome-scale metabolic model of Pseudomonas putida KT2440. It holds 4 reactions and 6 genes.

reaction | equation | compartment | EC | gene rule | PMID
carbamoyl phosphate synthase;carbamoyl-phosphate synthetase;glutamine-dependent carbamoyl-phosphate synthase;carbamoyl-phosphate synthase (glutamine-hydrolysing);carbamoyl phosphate synthetase | 2 ATP + L-glutamine + hydrogencarbonate + H2O -> 2 ADP + carbamoyl phosphate + L-glutamate + 2 H+ + phosphate | system | 6.3.5.5 | PP_4723 or PP_4724 | -
ornithine carbamoyltransferase;ornithine carbamoyltransferase, catabolic;L-ornithine carbamoyltransferase | carbamoyl phosphate + L-ornithine <-> L-citrulline + H+ + phosphate | system | 2.1.3.3 | PP_1000 or PP_1079 | -
argininosuccinate synthase;arginosuccinate synthetase | ATP + L-aspartate + L-citrulline -> AMP + L-arginino-succinate + diphosphate + H+ | system | 6.3.4.5 | PP_1088 | -
argininosuccinate lyase;argininosuccinase | L-arginino-succinate <-> L-arginine + fumarate | system | 4.3.2.1 | PP_0184 | -

Genes: PP_4723, PP_4724, PP_0184, PP_1000, PP_1079, PP_1088